Glycerophospholipid metabolism in Homo sapiens (part 1 of 3)
Subsystem of matlab (sysbiolux/ISB705MetabolicNetworkModeling), a genome-scale metabolic model of Homo sapiens. It holds 165 reactions and 120 genes.

1. Acetylcholinesterase (ACHEe), EC 3.1.1.7
   H2O + Acetylcholine => H+ + Acetate + Choline  (extracellular space)
   Genes: ACHE or ACHE
   Evidence: PMID 11283752, 1517212

2. Choline O-Acetyltransferase (CHATn), EC 2.3.1.6
   Acetyl Coenzyme A + Choline <=> Acetylcholine + CoA  (nucleus)
   Genes: CHAT or CHAT or CHAT or CHAT
   Evidence: PMID 10861222

3. Diacylglycerol Phosphate Kinase (Homo Sapiens) (DAGKn_hs), EC 2.7.1.107
   ATP + Diglyceride => H+ + ADP + Phosphatidate  (nucleus)
   Genes: DGKZ or DGKI

4. Glycerol Kinase (GLYKm), EC 2.7.1.30
   ATP + Glycerol => H+ + ADP + Glycerol 3-Phosphate  (mitochondrion)
   Genes: GK or GK2 or GK or GK3
   Evidence: PMID 7987308

5. Mitochondrial Glycerol-3-Phosphate-Dehydrogenase (r0202m)
   NAD+ + Glycerol 3-Phosphate => H+ + NADH + Dihydroxyacetone Phosphate  (mitochondrion)
   Evidence: PMID 8549872
   Note: present in muscle. Glyceraldegyde-3-phosphate dehydrogenase in mitochondrial detected in skeletal muscle.

6. CDP-Diacylglycerol-Glycerol-3-Phosphate 3-Phosphatidyltransferase (HMR_0582), EC 2.7.8.5
   Cytidine-5'-Diphosphate-Diacylglycerol + Glycerol 3-Phosphate => H+ + Cytidine 5'-Monophosphate + Phosphatidyl Glycerol Phosphate  (mitochondrion)
   Genes: PGS1
   Evidence: PMID 10799718, 12531542, 566612

7. Transport of Phosphatidyl Glycerol Phosphate, Mitochondrial (PGPP_hsc), EC 3.2.1.18
   H2O + Phosphatidyl Glycerol Phosphate => Orthophosphate + Phosphatidylglycerol  (mitochondrion)
   Evidence: PMID 22041191
   Note: taken from adipocyte model

8. CDP-Diacylglycerol:Phosphatidylglycerol 3-Phosphatidyltransferase (HMR_0586), EC 2.7.8.-
   Cytidine-5'-Diphosphate-Diacylglycerol + Phosphatidylglycerol => H+ + Cytidine 5'-Monophosphate + Cardiolipin  (mitochondrion)
   Genes: CRLS1
   Evidence: PMID 10799718, 12531542, 1550861, 566612, 7833797

9. Platelet-Activating Factor Acetylhydrolase (PAFHe), EC 3.1.1.47
   H2O + 1-Alkyl 2-Acteylglycerol 3-Phosphocholine => H+ + Acetate + 1-Alkyl 2-Lysoglycerol 3-Phosphocholine  (extracellular space)
   Genes: PLA2G7
   Evidence: PMID 8675689

10. Choline Phosphatase (PCHOLPg_hs), EC 3.1.4.4
   H2O + Phosphatidylcholine => H+ + Choline + Phosphatidate  (Golgi apparatus)
   Genes: PLD1
   Evidence: PMID 11481335, 8530346

11. Phosphatidylethanolamine N-Methyltransferase (PETOHMr_hs), EC 2.1.1.17
   3 S-Adenosyl-L-Methionine + Phosphatidylethanolamine => 3 S-Adenosyl-L-Homocysteine + 3 H+ + Phosphatidylcholine  (endoplasmic reticulum)
   Genes: PEMT or PEMT or PEMT
   Evidence: PMID 9989271
   Note: for human Catalyzes three sequential methylation of phosphatidylethanolamine (PE) by AdoMet, thus producing phosphatidylcholine (PC). [Swiss-Prot] NJ

12. Choline Phosphatase (PCHOLPr_hs), EC 3.1.4.4
   H2O + Phosphatidylcholine => H+ + Choline + Phosphatidate  (endoplasmic reticulum)
   Genes: PLD1
   Evidence: PMID 11481335, 8530346

13. Phosphatidylserine Decarboxylase (PSDm_hs), EC 4.1.1.65
   H+ + Phosphatidylserine => CO2 + Phosphatidylethanolamine  (mitochondrion)
   Genes: PISD
   Evidence: PMID 15052331, 9370338
   Note: modified from TV version for hs NJ

14. Phosphatidylethanolamine N-Methyltransferase (PETOHMm_hs), EC 2.1.1.17
   3 S-Adenosyl-L-Methionine + Phosphatidylethanolamine => 3 H+ + 3 S-Adenosyl-L-Homocysteine + Phosphatidylcholine  (mitochondrion)
   Genes: PEMT or PEMT or PEMT
   Evidence: PMID 9989271
   Note: for human Catalyzes three sequential methylation of phosphatidylethanolamine (PE) by AdoMet, thus producing phosphatidylcholine (PC). [Swiss-prot] NJ

15. Choline Phosphatase (PCHOLPm_hs), EC 3.1.4.4
   H2O + Phosphatidylcholine => H+ + Phosphatidate + Choline  (mitochondrion)
   Genes: PLD1
   Evidence: PMID 11481335, 8530346

16. Phosphatidate Cytidylyltransferase (CDSm), EC 2.7.7.41
   H+ + Phosphatidate + Cytidine-5'-Triphosphate => Diphosphate + Cytidine-5'-Diphosphate-Diacylglycerol  (mitochondrion)
   Genes: CDS1 or CDS2
   Note: inner mitochondrial membrane NJ

17. Diacylglycerol Cholinephosphotransferase (RE3267E), EC 2.7.8.2
   Cytidine-5'-Diphosphate-Ethanolamine + 1,2-Diacyl-Sn-Glycerol (Didodecanoyl, N-C12:0) => H+ + Cytidine 5'-Monophosphate + Phosphatidylethanolamine  (extracellular space)
   Evidence: PMID 10191259, 12221122

18. Lipase, Extracellular, Formation of 1-Linoleoylglycerol (MAGLINL_HSe), EC 3.1.1.3
   H2O + Diglyceride => H+ + R Total + 1-Linoleoylglycerol  (extracellular space)
   Genes: LPL or CEL
   Evidence: PMID 11717312
   Note: Generic diacyl-glycerol is included as the precise fatty acid composition of dag_hs is unknown.

19. Lipase, Extracellular, Formation of 1-Oleoylglycerol (MAGOLE_HSe), EC 3.1.1.3
   H2O + Diglyceride => H+ + R Total + 1-Oleoylglycerol  (extracellular space)
   Genes: LPL or CEL
   Evidence: PMID 11717312
   Note: Generic diacyl-glycerol is included as the precise fatty acid composition of dag_hs is unknown.

20. Lipase, Extracellular, Formation of 1-Palmitoylglycerol (LPS5e), EC 3.1.1.3
   H2O + Diglyceride => H+ + R Total + 1-Palmitoylglycerol  (extracellular space)
   Genes: LPL or CEL
   Evidence: PMID 11717312
   Note: Generic diacyl-glycerol is included as the precise fatty acid composition of dag_hs is unknown.

21. Lipase, Extracellular, Formation of 1-Stearoylglycerol (LPS6e), EC 3.1.1.3
   H2O + Diglyceride => H+ + R Total + 1-Stearoylglycerol  (extracellular space)
   Genes: LPL or CEL
   Evidence: PMID 11717312
   Note: Generic diacyl-glycerol is included as the precise fatty acid composition of dag_hs is unknown.

22. Lipase, Extracellular, Formation of 1-Linoleoylglycerol (LPS7e), EC 3.1.1.3
   H2O + Diglyceride => H+ + R Total + 1-Arachidonoyl Glycerol  (extracellular space)
   Genes: LPL or CEL
   Evidence: PMID 11717312
   Note: Generic diacyl-glycerol is included as the precise fatty acid composition of dag_hs is unknown.

23. Formation of O-Arachidonoyl Ethanolamine (ARACHETH), EC 3.1.2.2
   H2O + 1-Arachidonoyl-Sn-Glycero-3-Phosphoethanolamine => H+ + Phosphatidate + O-Arachidonoyl Ethanolamine  (extracellular space)
   Genes: PLD1 or PLD2
   Evidence: PMID 19126434
   Note: Endocannabinoids (endogenous ligands of cannabinoid receptors) exert diverse physiological and pathophysiological functions in animal tissues. N-Arachidonoylethanolamine (anandamide) and 2-arachidonoylglycerol (2-AG) are two representative endocannabinoids. Both the compounds are arachidonic acid-containing lipid molecules generated from membrane glycerophospholipids, but their biosynthetic pathways are totally different. Anandamide is principally formed together with other N-acylethanolamines (NAEs) in a two-step pathway, which is composed of Ca(2+)-dependent N-acyltransferase and N-acylphosp

24. Formation of C12:0-Ethanolamide (DIDECAETH)
   H2O + 1-Didecanoylglycerophosphoethanolamine (C12:0 Pe) => Phosphatidate + C12:0-Ethanolamide, Didecanoyl Ethanolamide  (extracellular space)
   Genes: PLD1 or PLD2
   Evidence: PMID 19126434
   Note: Endocannabinoids (endogenous ligands of cannabinoid receptors) exert diverse physiological and pathophysiological functions in animal tissues. N-Arachidonoylethanolamine (anandamide) and 2-arachidonoylglycerol (2-AG) are two representative endocannabinoids. Both the compounds are arachidonic acid-containing lipid molecules generated from membrane glycerophospholipids, but their biosynthetic pathways are totally different. Anandamide is principally formed together with other N-acylethanolamines (NAEs) in a two-step pathway, which is composed of Ca(2+)-dependent N-acyltransferase and N-acylphosp

25. Formation of Dihomo-Gamma-Linolenoyl Ethanolamide (DIHOLINETH)
   H2O + 1-Dihomo-Linolenoylglycerophosphoethanolamine (20:3, Delta 8, 11, 14) => Phosphatidate + Dihomo-Gamma-Linolenoyl Ethanolamide  (extracellular space)
   Genes: PLD1 or PLD2
   Evidence: PMID 19126434
   Note: Endocannabinoids (endogenous ligands of cannabinoid receptors) exert diverse physiological and pathophysiological functions in animal tissues. N-Arachidonoylethanolamine (anandamide) and 2-arachidonoylglycerol (2-AG) are two representative endocannabinoids. Both the compounds are arachidonic acid-containing lipid molecules generated from membrane glycerophospholipids, but their biosynthetic pathways are totally different. Anandamide is principally formed together with other N-acylethanolamines (NAEs) in a two-step pathway, which is composed of Ca(2+)-dependent N-acyltransferase and N-acylphosp

26. Formation of Docosahexaenoyl Ethanolamide (DOCOHEXETHc)
   H2O + 1-Docosahexenoylglyceroethanolamine (Delta 4, 7, 10, 13, 16, 19), Lpe (22:6) => Phosphatidate + Docosahexaenoyl Ethanolamide  (extracellular space)
   Genes: PLD1 or PLD2
   Evidence: PMID 19126434
   Note: Endocannabinoids (endogenous ligands of cannabinoid receptors) exert diverse physiological and pathophysiological functions in animal tissues. N-Arachidonoylethanolamine (anandamide) and 2-arachidonoylglycerol (2-AG) are two representative endocannabinoids. Both the compounds are arachidonic acid-containing lipid molecules generated from membrane glycerophospholipids, but their biosynthetic pathways are totally different. Anandamide is principally formed together with other N-acylethanolamines (NAEs) in a two-step pathway, which is composed of Ca(2+)-dependent N-acyltransferase and N-acylphosp

27. Formation of Docosatetraenoyl Ethanolamide (22:4, Delta 7, 10, 13, 16) (DOCTETETH)
   H2O + 1-Docosatetraenoyglycerophosphoethanolamine (22:4, Delta 7, 10, 13, 16) => Phosphatidate + Docosatetraenoyl Ethanolamide (22:4, Delta 7, 10, 13, 16)  (extracellular space)
   Genes: PLD1 or PLD2
   Evidence: PMID 19126434
   Note: Endocannabinoids (endogenous ligands of cannabinoid receptors) exert diverse physiological and pathophysiological functions in animal tissues. N-Arachidonoylethanolamine (anandamide) and 2-arachidonoylglycerol (2-AG) are two representative endocannabinoids. Both the compounds are arachidonic acid-containing lipid molecules generated from membrane glycerophospholipids, but their biosynthetic pathways are totally different. Anandamide is principally formed together with other N-acylethanolamines (NAEs) in a two-step pathway, which is composed of Ca(2+)-dependent N-acyltransferase and N-acylphosp

28. Formation of Heptadecanoyl Thanolamide (C17:0) (HEPDECETH)
   H2O + 1-Pentadecanoylglycerophosphoethanolamine (C15:0 Pe) => Phosphatidate + Heptadecanoyl Thanolamide (C17:0)  (extracellular space)
   Genes: PLD1 or PLD2
   Evidence: PMID 19126434
   Note: Endocannabinoids (endogenous ligands of cannabinoid receptors) exert diverse physiological and pathophysiological functions in animal tissues. N-Arachidonoylethanolamine (anandamide) and 2-arachidonoylglycerol (2-AG) are two representative endocannabinoids. Both the compounds are arachidonic acid-containing lipid molecules generated from membrane glycerophospholipids, but their biosynthetic pathways are totally different. Anandamide is principally formed together with other N-acylethanolamines (NAEs) in a two-step pathway, which is composed of Ca(2+)-dependent N-acyltransferase and N-acylphosp

29. Formation of C16:1-Ethanolamide (HEXDECEETH)
   H2O + 1-Hexadecenoylglycerophosphoethanolamine (C16:1 Pe, Delta 9) => Phosphatidate + Hexadecenoyl Ethanolamide, C16:1-Ethanolamide (Delta 9)  (extracellular space)
   Genes: PLD1 or PLD2
   Evidence: PMID 19126434
   Note: Endocannabinoids (endogenous ligands of cannabinoid receptors) exert diverse physiological and pathophysiological functions in animal tissues. N-Arachidonoylethanolamine (anandamide) and 2-arachidonoylglycerol (2-AG) are two representative endocannabinoids. Both the compounds are arachidonic acid-containing lipid molecules generated from membrane glycerophospholipids, but their biosynthetic pathways are totally different. Anandamide is principally formed together with other N-acylethanolamines (NAEs) in a two-step pathway, which is composed of Ca(2+)-dependent N-acyltransferase and N-acylphosp

30. Formation of Oleoyl Ethanolamide (OLEETH)
   H2O + 1-Oleoylglycerophosphoethanolamine (Delta 9) => Phosphatidate + Oleoyl Ethanolamide  (extracellular space)
   Genes: PLD1 or PLD2
   Evidence: PMID 19126434
   Note: Endocannabinoids (endogenous ligands of cannabinoid receptors) exert diverse physiological and pathophysiological functions in animal tissues. N-Arachidonoylethanolamine (anandamide) and 2-arachidonoylglycerol (2-AG) are two representative endocannabinoids. Both the compounds are arachidonic acid-containing lipid molecules generated from membrane glycerophospholipids, but their biosynthetic pathways are totally different. Anandamide is principally formed together with other N-acylethanolamines (NAEs) in a two-step pathway, which is composed of Ca(2+)-dependent N-acyltransferase and N-acylphosp

31. Formation of Linoleoyl Ethanolamide (PELINETH)
   H2O + 1-Linoleoylglycerophosphoethanolamine (Delta 9,12) => Phosphatidate + Linoleoyl Ethanolamide  (extracellular space)
   Genes: PLD1 or PLD2
   Evidence: PMID 19126434
   Note: Endocannabinoids (endogenous ligands of cannabinoid receptors) exert diverse physiological and pathophysiological functions in animal tissues. N-Arachidonoylethanolamine (anandamide) and 2-arachidonoylglycerol (2-AG) are two representative endocannabinoids. Both the compounds are arachidonic acid-containing lipid molecules generated from membrane glycerophospholipids, but their biosynthetic pathways are totally different. Anandamide is principally formed together with other N-acylethanolamines (NAEs) in a two-step pathway, which is composed of Ca(2+)-dependent N-acyltransferase and N-acylphosp

32. Formation of Pentadecanoyl Thanolamide (C15:0) (PENDECAETH)
   H2O + 1-Pentadecanoylglycerophosphoethanolamine (C15:0 Pe) => Phosphatidate + Pentadecanoyl Thanolamide (C15:0)  (extracellular space)
   Genes: PLD1 or PLD2
   Evidence: PMID 19126434
   Note: Endocannabinoids (endogenous ligands of cannabinoid receptors) exert diverse physiological and pathophysiological functions in animal tissues. N-Arachidonoylethanolamine (anandamide) and 2-arachidonoylglycerol (2-AG) are two representative endocannabinoids. Both the compounds are arachidonic acid-containing lipid molecules generated from membrane glycerophospholipids, but their biosynthetic pathways are totally different. Anandamide is principally formed together with other N-acylethanolamines (NAEs) in a two-step pathway, which is composed of Ca(2+)-dependent N-acyltransferase and N-acylphosp

33. Formation of Palmitoylethanolamide (PEPALM)
   H2O + 1-Palmitoylglycerophosphoethanolamine => Phosphatidate + Palmitoylethanolamide  (extracellular space)
   Genes: PLD1 or PLD2
   Evidence: PMID 19126434
   Note: Endocannabinoids (endogenous ligands of cannabinoid receptors) exert diverse physiological and pathophysiological functions in animal tissues. N-Arachidonoylethanolamine (anandamide) and 2-arachidonoylglycerol (2-AG) are two representative endocannabinoids. Both the compounds are arachidonic acid-containing lipid molecules generated from membrane glycerophospholipids, but their biosynthetic pathways are totally different. Anandamide is principally formed together with other N-acylethanolamines (NAEs) in a two-step pathway, which is composed of Ca(2+)-dependent N-acyltransferase and N-acylphosp

34. Formation of Stearoyl Ethanolamide (STEETH)
   H2O + 1-Stearoylglycerophosphoethanolamine => Phosphatidate + Stearoyl Ethanolamide  (extracellular space)
   Genes: PLD1 or PLD2
   Evidence: PMID 19126434
   Note: Endocannabinoids (endogenous ligands of cannabinoid receptors) exert diverse physiological and pathophysiological functions in animal tissues. N-Arachidonoylethanolamine (anandamide) and 2-arachidonoylglycerol (2-AG) are two representative endocannabinoids. Both the compounds are arachidonic acid-containing lipid molecules generated from membrane glycerophospholipids, but their biosynthetic pathways are totally different. Anandamide is principally formed together with other N-acylethanolamines (NAEs) in a two-step pathway, which is composed of Ca(2+)-dependent N-acyltransferase and N-acylphosp

35. Formation of C14:0-Ethanolamide (TETDECAETH)
   H2O + 1-Didecanoylglycerophosphoethanolamine (C12:0 Pe) => Phosphatidate + C14:0-Ethanolamide, Tetradecanoyl Ethanolamide  (extracellular space)
   Genes: PLD1 or PLD2
   Evidence: PMID 19126434
   Note: Endocannabinoids (endogenous ligands of cannabinoid receptors) exert diverse physiological and pathophysiological functions in animal tissues. N-Arachidonoylethanolamine (anandamide) and 2-arachidonoylglycerol (2-AG) are two representative endocannabinoids. Both the compounds are arachidonic acid-containing lipid molecules generated from membrane glycerophospholipids, but their biosynthetic pathways are totally different. Anandamide is principally formed together with other N-acylethanolamines (NAEs) in a two-step pathway, which is composed of Ca(2+)-dependent N-acyltransferase and N-acylphosp

36. Formation of C13:0-Ethanolamide (TRIDECETH)
   H2O + 1-Tridecanoylglycerophosphoethanolamine (C13:0 Pe) => Phosphatidate + Tridecanoyl Thanolamide (C13:0)  (extracellular space)
   Genes: PLD1 or PLD2
   Evidence: PMID 19126434
   Note: Endocannabinoids (endogenous ligands of cannabinoid receptors) exert diverse physiological and pathophysiological functions in animal tissues. N-Arachidonoylethanolamine (anandamide) and 2-arachidonoylglycerol (2-AG) are two representative endocannabinoids. Both the compounds are arachidonic acid-containing lipid molecules generated from membrane glycerophospholipids, but their biosynthetic pathways are totally different. Anandamide is principally formed together with other N-acylethanolamines (NAEs) in a two-step pathway, which is composed of Ca(2+)-dependent N-acyltransferase and N-acylphosp

37. 1-Acylglycerol-3-Phosphate O-Acyltransferase 1 (C18:2) (AGPAT4)
   Lysophosphatidic Acid + Linoleic Coenzyme A => CoA + Phosphatidate  (cytosol)
   Evidence: PMID 21749716
   Note: taken from RBC model

38. Phosphatidate Cytidylyltransferase (CDS), EC 2.7.7.41
   H+ + Phosphatidate + Cytidine-5'-Triphosphate => Diphosphate + Cytidine-5'-Diphosphate-Diacylglycerol  (cytosol)
   Genes: CDS1 or CDS2
   Note: ER membrane - but on cytosolic surface NJ

39. Phosphatidylinositol Synthase (Homo Sapiens) (CDIPTr), EC 2.7.8.11
   Cytidine-5'-Diphosphate-Diacylglycerol + Myo-Inositol <=> H+ + Cytidine 5'-Monophosphate + 1-Phosphatidyl-1D-Myo-Inositol  (cytosol)
   Genes: CDIPT or CDIPT
   Evidence: PMID 2425833
   Note: NJ - reversibility of enzyme found in lit by NCD

40. Phosphatidylinositol 4-Kinase (PIK4), EC 2.7.1.67
   ATP + 1-Phosphatidyl-1D-Myo-Inositol => H+ + ADP + 1-Phosphatidyl-1D-Myo-Inositol 4-Phosphate  (cytosol)
   Genes: PI4KB or PI4K2A or PI4KA
   Evidence: PMID 12324459, 164238, 8662589

41. Phosphatidylinositol 4-Phosphate 5-Kinase (PI4P5K), EC 2.7.1.68
   ATP + 1-Phosphatidyl-1D-Myo-Inositol 4-Phosphate => H+ + ADP + Phosphatidylinositol 4,5-Bisphosphate  (cytosol)
   Genes: PIKFYVE or PIP4K2B or PIKFYVE or PIP4K2C or PIP5K1A or PIP5K1C or PIP5K1B or PIP4K2B or PIP4K2A or PIKFYVE
   Evidence: PMID 164238, 7852364, 8841185, 8955136
   Note: Notice that contrary to some standards in texts, KEGG, etc, the Rtotal group accounts for the whole fatty acyl CoA (so the CHO only accounts for the core backbone), manner in which Rtotal was produced accounts for O and H balances. Formation of the Rtotal group (rxn flux)accounted for mass balance for CoA NJ changed EC from 2.7.1.149 (pail5p) to 2.7.1.68 (pail4p) - NCD

42. Formation of 1-Palmitoylglycerophosphoinositol by Phospholipase A2 (PAILPALM_HSPLA2), EC 3.1.1.4
   H2O + 1-Phosphatidyl-1D-Myo-Inositol => H+ + R Total 2 Position + 1-Palmitoylglycerophosphoinositol  (cytosol)
   Genes: PLA2G6 or PLA2G2A or PLA2G6 or PLA2G3 or PLA2G4A or PLA2G12A or PLA2G5 or PLA2G2F or PLA2G4B or PLA2G4E
   Evidence: PMID 1464738
   Note: Phosphatidylinositol hydrolysis by phospholipase A2 and C activities in human peripheral blood neutrophils.

43. Formation of 1-Arachidonoylglycerophosphoinositol by Phospholipase A2 (PAILAR_HSPLA2), EC 3.1.1.4
   H2O + 1-Phosphatidyl-1D-Myo-Inositol => H+ + R Total 2 Position + 1-Arachidonoylglycerophosphoinositol  (cytosol)
   Genes: PLA2G6 or PLA2G2A or PLA2G6 or PLA2G3 or PLA2G4A or PLA2G12A or PLA2G5 or PLA2G2F or PLA2G4B or PLA2G4E
   Evidence: PMID 1464738
   Note: Phosphatidylinositol hydrolysis by phospholipase A2 and C activities in human peripheral blood neutrophils.

44. Formation of Myelin Sheath (MYELIN_HSSYN)
   1-Phosphatidyl-1D-Myo-Inositol + Phosphatidylcholine + Phosphatidylethanolamine + Cholesterol + Phosphatidylserine + Sulfatide Galactocerebroside + Sphingomyelin => Myelin Sheath  (cytosol)

45. Cardiolipin Synthase (Homo Sapiens) (CLS_hs), EC 2.3.1.21
   Cytidine-5'-Diphosphate-Diacylglycerol + Phosphatidylglycerol => H+ + Cytidine 5'-Monophosphate + Cardiolipin  (cytosol)
   Genes: CRLS1
   Evidence: PMID 10799718

46. Phosphatidyl-CMP: Glycerophosphate Phosphatidyltransferase (PGPPT), EC 2.7.8.11
   Cytidine-5'-Diphosphate-Diacylglycerol + Glycerol 3-Phosphate => H+ + Cytidine 5'-Monophosphate + Phosphatidyl Glycerol Phosphate  (cytosol)
   Genes: PGS1
   Evidence: PMID 10799718

47. Phosphatidylglycerol Phosphate Phosphatase (Homo Sapiens) (PGPP_hs), EC 3.1.3.27
   H2O + Phosphatidyl Glycerol Phosphate => Orthophosphate + Phosphatidylglycerol  (cytosol)
   Genes: PTPMT1
   Evidence: PMID 10799718

48. Lipoprotein Lipase (HMR_0002), EC 3.1.1.34
   H2O + Tags-Chylomicron-Pool => 1,2-Diacylglycerol-Chylomicron-Pool + Fatty-Acid-Chylomicron-Pool  (extracellular space)
   Genes: LPL

49. Triacylglycerol Lipase (HMR_0003), EC 3.1.1.3
   H2O + 1,2-Diacylglycerol-Chylomicron-Pool => Fatty-Acid-Chylomicron-Pool + Monoacylglycerol-Chylomicron-Pool  (extracellular space)
   Genes: PNPLA4 or LIPE or PNPLA3 or LIPG or AADAC or DAGLA or DAGLB or PNLIPRP2 or LIPC or CEL or PNLIP or PNPLA2 or LIPF or PNLIPRP1 or PNLIPRP3

50. ATP:Glycerone Phosphotransferase (HMR_7755), EC 2.7.1.29
   ATP + Glycerone => H+ + ADP + Dihydroxyacetone Phosphate  (extracellular space)
   Genes: TKFC

51. Choline Phosphotransferase (CEPTC), EC 2.7.8.11
   Cytidine-5'-Diphosphatecholine + Diglyceride => H+ + Cytidine 5'-Monophosphate + Phosphatidylcholine  (cytosol)
   Genes: CEPT1 or CHPT1

52. Choline Phosphatase (PCHOLP_hs), EC 3.1.4.4
   H2O + Phosphatidylcholine => H+ + Phosphatidate + Choline  (cytosol)
   Genes: PLD2 or PLD1
   Evidence: PMID 9395408, 9582313

53. Choline O-Acetyltransferase (CHAT), EC 2.3.1.6
   Acetyl Coenzyme A + Choline <=> CoA + Acetylcholine  (cytosol)
   Genes: CHAT or CHAT or CHAT or CHAT
   Evidence: PMID 10861222
   Note: rev by uniprot NJ

54. Acetylcholinesterase (HMR_0641), EC 3.1.1.7, 3.1.1.8
   H2O + Acetylcholine => H+ + Acetate + Choline  (cytosol)
   Genes: ACHE or BCHE

55. Choline Kinase (CHOLK), EC 2.7.1.32
   ATP + Choline => H+ + ADP + Choline Phosphate  (cytosol)
   Genes: CHKB or CHKA or CHKB or CHKA

56. Choline Phosphate Phosphatase (CHLP), EC 3.1.3.75
   H2O + Choline Phosphate => Orthophosphate + Choline  (cytosol)
   Genes: PHOSPHO1
   Evidence: PMID 15175005
   Note: no high energy phosphate compounds found associated w/ rxn NJ

57. Phosphatidylserine Synthase Homo Sapiens (PSSA1_hs), EC 2.7.8.8
   L-Serine + Phosphatidylcholine <=> Choline + Phosphatidylserine  (cytosol)
   Genes: PTDSS1
   Note: phosphatidylcholine as substrate NJ

58. Phosphatidylserine Synthase Homo Sapiens (PSSA2_hs), EC 2.7.8.8
   L-Serine + Phosphatidylethanolamine <=> Ethanolamine + Phosphatidylserine  (cytosol)
   Genes: PTDSS2
   Note: phosphatidylethanolamine version as substrate NJ

59. Ethanolamine Kinase (ETHAK), EC 2.7.1.82
   ATP + Ethanolamine => H+ + ADP + Ethanolamine Phosphate  (cytosol)
   Genes: CHKA or ETNK1 or CHKA or ETNK2 or CHKB

60. Ethanolamine Phosphate Phosphatase (ETHP), EC 3.1.3.75
   H2O + Ethanolamine Phosphate => Orthophosphate + Ethanolamine  (cytosol)
   Genes: PHOSPHO1
   Evidence: PMID 15175005
   Note: no high energy phosphate compounds found associated w/ rxn NJ

61. Ethanolamine Ammonia-Lyase (Acetaldehyde-Forming) (HMR_0647), EC 4.3.1.7
   Ethanolamine => Ammonium + Acetaldehyde  (cytosol)

62. Phosphoethanolamine Cytidyltransferase (PETHCT), EC 2.7.7.14
   H+ + Cytidine-5'-Triphosphate + Ethanolamine Phosphate => Diphosphate + Cytidine-5'-Diphosphate-Ethanolamine  (cytosol)
   Genes: PCYT2

63. Ethanolamine Phosphotransferase (CEPTE), EC 2.7.8.1
   Cytidine-5'-Diphosphate-Ethanolamine + Diglyceride => H+ + Cytidine 5'-Monophosphate + Phosphatidylethanolamine  (cytosol)
   Genes: CEPT1

64. Formation of 1-Oleoylglycerophosphoethanolamine (Delta 9) by Phospholipase A2 (PEOLE_HSPLA2), EC 3.1.1.4
   H2O + Phosphatidylethanolamine => H+ + R Total 2 Position + 1-Oleoylglycerophosphoethanolamine (Delta 9)  (cytosol)
   Genes: PLA2G6 or PLA2G2A or PLA2G6 or PLA2G3 or PLA2G4A or PLA2G12A or PLA2G5 or PLA2G2F or PLA2G4B or PLA2G4E
   Evidence: PMID 8171289
   Note: Hydrolysis of phosphatidylethanolamine by human pancreatic phospholipase A2.

65. Formation of 1-Palmitoylglycerophosphoethanolamine by Phospholipase A2 (PEPALM_HSPLA2), EC 3.1.1.4
   H2O + Phosphatidylethanolamine => H+ + R Total 2 Position + 1-Palmitoylglycerophosphoethanolamine  (cytosol)
   Genes: PLA2G6 or PLA2G2A or PLA2G6 or PLA2G3 or PLA2G4A or PLA2G12A or PLA2G5 or PLA2G2F or PLA2G4B or PLA2G4E
   Evidence: PMID 19570538, 18220755
   Note: Lysophopshatidyl-choline (LPC) is derived from polar surface phosphatidylcholine (PC) of lipoproteins or from cell membrane-derived PC as a result of phospholipase A2 (PLA2) [8,9]. There is also a phospholipase A1 (PLA1), which is able to cleave the sn-1 ester bond [10]. Appreciable amounts of LPC are either formed in plasma by endothelial lipase [10] or by lecithin-cholesterol acyltransferase (LCAT) secreted from the liver to catalyse the transfer of fatty acids, preferentially linoleate which is in sn-2 position of phosphatidylcholine, to free cholesterol in plasma for the formation of chole

66. Formation of 2-Linoleoylglycerophosphoethanolamine by Phospholipase A2 (PE2LINL_HSPLA2), EC 3.1.1.4
   H2O + Phosphatidylethanolamine => H+ + R Total 2 Position + 2-Linoleoylglycerophosphoethanolamine  (cytosol)
   Genes: PLA2G6 or PLA2G2A or PLA2G6 or PLA2G3 or PLA2G4A or PLA2G12A or PLA2G5 or PLA2G2F or PLA2G4B or PLA2G4E
   Evidence: PMID 8171289
   Note: Hydrolysis of phosphatidylethanolamine by human pancreatic phospholipase A2.